Butanoate metabolism in an organism or community that the file does not name
Subsystem of bin_151 (hariszaf/microbetag), a genome-scale metabolic model of an organism or community that the file does not name. It holds 10 reactions and 8 genes.
The model file names no subsystems; reactions are grouped by the subsystem or pathway that their identifiers have in BiGG, VMH, KEGG or MetaCyc, so a group may be only a fragment of its pathway.

- Acetaldehyde + Acetyl-CoA + H+ + Nicotinamide adenine dinucleotide - reduced <=> S-acetoin + Coenzyme A + Nicotinamide adenine dinucleotide in the cytosol. AAAN, encoded by bin_151_peg_461.
- Diacetyl + Nicotinamide adenine dinucleotide - reduced + H+ => R Acetoin + Nicotinamide adenine dinucleotide in the cytosol. ACTD_1, encoded by bin_151_peg_525.
- Butanol + Nicotinamide adenine dinucleotide phosphate => Butanal + H+ + Nicotinamide adenine dinucleotide phosphate - reduced in the cytosol. Alcohol dehydrogenase (butanol) NADP depnedent (EC 1.1.1.-, 1.1.1.1, 1.1.1.188, 1.1.1.2, 1.1.1.21), encoded by bin_151_peg_2278. KEGG R03545; MetaNetX MNXR95729.
- ATP + Butyrate (n-C4:0) <=> ADP + Butanoyl phosphate in the cytosol. Butyrate kinase (EC 2.7.2.7), encoded by bin_151_peg_1743 or bin_151_peg_2240. MetaNetX MNXR96349.
- Butanoyl-CoA + Phosphate <=> Butanoyl phosphate + Coenzyme A in the cytosol. Phosphate butyryltransferase (EC 2.3.1.19), encoded by bin_151_peg_2238. Rhea 20892, 20893; KEGG R01174; MetaNetX MNXR102390.
- Acetoacetyl-CoA + H+ + Nicotinamide adenine dinucleotide phosphate - reduced <=> (S)-3-Hydroxybutanoyl-CoA + Nicotinamide adenine dinucleotide phosphate in the cytosol. 3-Hydroxybutanoyl-CoA:NADP+ oxidoreductase (EC 1.1.1.157, 1.1.1.35), encoded by bin_151_peg_869. Rhea 16197, 16198; KEGG R01976; MetaNetX MNXR100565.
- CO2 + H2O <=> H+ + Bicarbonate in the cytosol. HCO3 equilibration reaction (EC 4.2.1.1), spontaneous (no gene). Rhea 10748, 10749; KEGG R00132, R10092; MetaNetX MNXR100482.
- Diacetyl + Nicotinamide adenine dinucleotide - reduced + H+ => S-acetoin + Nicotinamide adenine dinucleotide in the cytosol. SAOR, encoded by bin_151_peg_525.
- Crotonoyl-CoA + H+ + Nicotinamide adenine dinucleotide phosphate - reduced => Butanoyl-CoA + Nicotinamide adenine dinucleotide phosphate in the cytosol. T2ECR, encoded by bin_151_peg_2284.
- 4 H+ + Vinylacetyl-CoA <=> Crotonyl-CoA in the cytosol. VACOAI_2, no gene assigned.